One subsystem of SRR9275386.asm1 (Gibbons-Lab/2021_microbiome_course_data), a genome-scale metabolic model of an organism or community that the file does not name: 139 reactions and 109 genes.
The model file names no subsystems; reactions are grouped by the subsystem or pathway that their identifiers have in BiGG, VMH, KEGG or MetaCyc, so a group may be only a fragment of its pathway.

reaction | equation | compartment | EC | gene rule | PMID
1,3-propanediol dehydrogenase | 3-Hydroxypropanal + H+ + NADPH <=> 1,3-Propanediol + NADP+ | cytosol | - | k141_17_29 | -
2-dehydro-D-gluconate reductase (NADH) | 2-Dehydro-D-gluconate + H+ + NADH => D-Gluconate + NAD+ | cytosol | - | k141_250_15 | -
5-keto-D-gluconate 5-reductase | D-Gluconate + NAD+ <=> 5-Dehydro-D-gluconate + H+ + NADH | cytosol | - | k141_169_138 | -
5-dehydro-D-gluconate reductase | 5-Dehydro-D-gluconate + H+ + NADPH => D-Gluconate + NADP+ | cytosol | 1.1.1.69 | k141_169_138 | -
L-idonate 5-dehydrogenase | 5-Dehydro-D-gluconate + H+ + NADH <=> L-Idonate + NAD+ | cytosol | 1.1.1.264, 1.1.1.366 | - | -
2-dehydro-D-gluconate reductase (NADPH) | 2-Dehydro-D-gluconate + H+ + NADPH => D-Gluconate + NADP+ | cytosol | 1.1.1.215 | k141_250_15 | -
Alpha-amylase (periplasm) | 1,4-alpha-D-glucan => Maltohexaose | periplasm | - | k141_208_144 | -
N-acetylmuramate 6-phosphate hydrolase | N-acetylmuramate 6-phosphate + H2O => N-Acetyl-D-glucosamine 6-phosphate + D-Lactate | cytosol | 4.2.1.126 | k141_176_24 | -
N-acetylglucosamine-6-phosphate deacetylase | N-Acetyl-D-glucosamine 6-phosphate + H2O => Acetate + D-Glucosamine 6-phosphate | cytosol | 3.5.1.25 | k141_162_2 or k141_74_51 | -
Glucosamine-6-phosphate deaminase | D-Glucosamine 6-phosphate + H2O => D-Fructose 6-phosphate + Ammonium | cytosol | 3.5.99.6 | k141_218_76 | -
D-fructose 6-phosphate phosphatase | D-Fructose 6-phosphate + H2O => D-Fructose + Phosphate | cytosol | - | k141_123_52 or k141_187_121 | -
Hexokinase (D-fructose:ATP) | ATP + D-Fructose => ADP + D-Fructose 6-phosphate + H+ | cytosol | 2.7.1.1, 2.7.1.4 | k141_202_28 or k141_218_72 | -
Mannose-6-phosphate isomerase | D-Mannose 6-phosphate <=> D-Fructose 6-phosphate | cytosol | 5.3.1.8 | k141_117_46 or k141_187_3 or k141_210_39 or k141_216_3 or k141_73_4 | -
Xylose isomerase | D-Glucose <=> D-Fructose | cytosol | 5.3.1.5 | k141_117_42 | -
N-Acetylneuraminate lyase | N-Acetylneuraminate => N-Acetyl-D-mannosamine + Pyruvate | cytosol | 4.1.3.3 | k141_218_73 | -
Methylisocitrate lyase | Methylisocitrate <=> Pyruvate + Succinate | cytosol | 4.1.3.30 | - | -
3-oxoacid CoA-transferase (Succinyl-CoA: 3-methylbutanoate) | 3-Methylbutanoic acid + Succinyl-CoA <=> Isovaleryl-CoA + Succinate | cytosol | - | k141_105_85 | -
3-Methylbutanoyl-CoA:(acceptor) 2,3-oxidoreductase | FAD + Isovaleryl-CoA <=> 3-Methylbut-2-enoyl-CoA + FADH2 | cytosol | 1.3.8.4, 1.3.8.7, 1.3.99.10 | - | -
Propanoyl-CoA: succinate CoA-transferase | Propanoyl-CoA + Succinate => Propionate (n-C3:0) + Succinyl-CoA | cytosol | 2.8.3.1 | k141_105_85 | -
Acetate-CoA ligase (ADP-forming) | ATP + CoA + Propionate (n-C3:0) => ADP + Phosphate + Propanoyl-CoA | cytosol | 6.2.1.13 | k141_245_2 | -
2-methylcitrate synthase | H2O + Oxaloacetate + Propanoyl-CoA => 2-Methylcitrate + CoA + H+ | cytosol | 2.3.3.5 | k141_187_110 | -
2-methylcitrate dehydratase | 2-Methylcitrate => Cis-2-Methylaconitate + H2O | cytosol | 4.2.1.79 | - | -
2-methylisocitrate dehydratase | Cis-2-Methylaconitate + H2O <=> Methylisocitrate | cytosol | 4.2.1.99 | k141_187_108 | -
Phosphate acetyltransferase | Phosphate + Propanoyl-CoA => CoA + Propanoyl phosphate | cytosol | 2.3.1.222, 2.3.1.8 | k141_3_72 or k141_6_8 | -
Propionate kinase | ADP + Propanoyl phosphate <=> ATP + Propionate (n-C3:0) | cytosol | 2.7.2.15 | k141_6_7 | -
Methylmalonyl-CoA mutase | Succinyl-CoA => (S)-Methylmalonyl-CoA | cytosol | - | k141_211_87 | -
Methylmalonyl-CoA decarboxylase | H+ + (S)-Methylmalonyl-CoA => CO2 + Propanoyl-CoA | cytosol | 4.1.1.41, 4.1.1.9 | k141_121_87 | -
Methylmalonyl-CoA epimerase | (R)-Methylmalonyl-CoA <=> (S)-Methylmalonyl-CoA | cytosol | 5.1.99.1 | k141_121_86 | -
Methylmalonyl-CoA mutase | Succinyl-CoA => (R)-Methylmalonyl-CoA | cytosol | 5.4.99.2 | k141_211_87 or (k141_211_87 and k141_211_88) | -
Alcohol dehydrogenase (glycerol) | D-Glyceraldehyde + H+ + NADH <=> Glycerol + NAD+ | cytosol | 1.1.1.21, 1.1.1.72 | k141_134_14 or k141_17_51 or k141_208_2 or k141_249_67 | -
Glycerol kinase | ATP + Glycerol => ADP + Glycerol 3-phosphate + H+ | cytosol | 2.7.1.30 | k141_182_76 | -
Glycerol-3-phosphate dehydrogenase (NADP) | Glycerol 3-phosphate + NADP+ <=> Dihydroxyacetone phosphate + H+ + NADPH | cytosol | 1.1.1.94 | k141_218_64 | -
Alkaline phosphatase | Dihydroxyacetone phosphate + H2O => Dihydroxyacetone + Phosphate | cytosol | 3.1.3.1, 3.1.3.2 | k141_187_121 or k141_71_29 | -
Dihydroxyacetone phosphotransferase | Dihydroxyacetone + Phosphoenolpyruvate => Dihydroxyacetone phosphate + Pyruvate | cytosol | 2.7.1.121 | k141_145_33 | -
L-fuculose 1-phosphate aldolase | L-Fuculose 1-phosphate <=> Dihydroxyacetone phosphate + L-Lactaldehyde | cytosol | 4.1.2.17 | k141_141_106 | -
Rhamnulose-1-phosphate aldolase | L-Rhamnulose 1-phosphate <=> Dihydroxyacetone phosphate + L-Lactaldehyde | cytosol | 4.1.2.19 | k141_245_24 or k141_245_27 | -
Tagatose-bisphosphate aldolase | D-Tagatose 1,6-biphosphate <=> Dihydroxyacetone phosphate + Glyceraldehyde 3-phosphate | cytosol | 4.1.2.40 | k141_202_21 | -
Lactaldehyde dehydrogenase | H2O + L-Lactaldehyde + NAD+ => 2 H+ + L-Lactate + NADH | cytosol | 1.2.1.22 | k141_183_59 or k141_73_50 | -
Lacaldehyde reductase (S-propane-1,2-diol forming) | H+ + L-Lactaldehyde + NADH <=> (S)-Propane-1,2-diol + NAD+ | cytosol | 1.1.1.77 | k141_208_2 or k141_249_67 | -
Alcohol dehydrogenase (butanol) | Butanol + NAD+ <=> Butanal + H+ + NADH | cytosol | 1.1.1.- | k141_208_2 | -
Aldehyde dehydrogenase (butanal, NAD) | Butanal + H2O + NAD+ => Butyrate (n-C4:0) + 2 H+ + NADH | cytosol | - | k141_73_50 | -
Aldehyde dehydrogenase (phenylacetaldehyde, NAD) | H2O + NAD+ + Phenylacetaldehyde <=> 2 H+ + NADH + Phenylacetic acid | cytosol | 1.2.1.39, 1.2.1.5 | k141_183_59 or k141_73_50 | -
Phenylacetate-CoA ligase | ATP + CoA + Phenylacetic acid => AMP + Phenylacetyl-CoA + Diphosphate | cytosol | 6.2.1.30 | k141_104_13 or k141_202_25 | -
Phenylacetyl-CoA thioesterase | H2O + Phenylacetyl-CoA => CoA + H+ + Phenylacetic acid | cytosol | - | - | -
Aldehyde dehydrogenase (propanal, NADP) | H2O + NADP+ + Propanal => 2 H+ + NADPH + Propionate (n-C3:0) | cytosol | - | k141_17_29 | -
Altronate hydrolase | D-Altronate => 2-Dehydro-3-deoxy-D-gluconate + H2O | cytosol | 4.2.1.7 | k141_217_154 | -
2-dehydro-3-deoxygluconokinase | 2-Dehydro-3-deoxy-D-gluconate + ATP => 2-Dehydro-3-deoxy-D-gluconate 6-phosphate + ADP + H+ | cytosol | 2.7.1.178, 2.7.1.45 | k141_169_14 or k141_217_156 | -
L-fucose isomerase | D Arabinose <=> D-Ribulose | cytosol | 5.3.1.3 | k141_208_136 | -
L-arabinose isomerase | L-Arabinose <=> L-Ribulose | cytosol | 5.3.1.4, 5.3.1.5 | k141_141_107 | -
L-ribulokinase (L-ribulose) | ATP + L-Ribulose => ADP + H+ + L-Ribulose 5-phosphate | cytosol | 2.7.1.16 | k141_117_41 or k141_141_108 | -
L-ribulose-phosphate 4-epimerase | L-Ribulose 5-phosphate <=> D-Xylulose 5-phosphate | cytosol | 5.1.3.4 | k141_141_106 or k141_74_58 | -
3,5-cyclic-nucleotide phosphodiesterase | Cyclic diguanosine monophosphate + H2O => 5-Phosphoguanylyl(3->5)guanosine + H+ | cytosol | - | k141_117_10 or k141_117_39 or k141_123_28 | -
2,4-dihydroxyhept-2-ene-1,7-dioic acid aldolase | 2,4-Dihydroxyhept-2-enedioate => Pyruvate + Succinic semialdehyde | cytosol | 4.1.2.52 | - | -
2,5-diketo-D-gluconate reductase | 2,5-diketo-D-gluconate + H+ + NADPH => 2-Dehydro-L-gulonate + NADP+ | cytosol | - | k141_245_6 | -
2-Dehydro-L-gulonate reductase to gluconate (NADH) | 2-Dehydro-L-gulonate + H+ + NADH => D-Gluconate + NAD+ | cytosol | - | k141_250_15 | -
2-Dehydro-L-gulonate reductase to gluconate (NADPH) | 2-Dehydro-L-gulonate + H+ + NADPH => D-Gluconate + NADP+ | cytosol | - | k141_250_15 | -
2-dehydro-L-gulonate reductase (NADH) | 2-Dehydro-L-gulonate + H+ + NADH => L-Idonate + NAD+ | cytosol | - | k141_250_15 | -
2-dehydro-L-gulonate reductase (NADPH) | 2-Dehydro-L-gulonate + H+ + NADPH => L-Idonate + NADP+ | cytosol | - | k141_250_15 | -
2,5-diketo-D-gluconate reductase (NADH) | 2,5-diketo-D-gluconate + H+ + NADH => 5-Dehydro-D-gluconate + NAD+ | cytosol | - | k141_250_15 | -
2,5-diketo-D-gluconate reductase (NADPH) | 2,5-diketo-D-gluconate + H+ + NADPH => 5-Dehydro-D-gluconate + NADP+ | cytosol | 1.1.1.215 | k141_250_15 | -
Deoxyribokinase | ATP + Deoxyribose => 2-Deoxy-D-ribose 5-phosphate + ADP + H+ | cytosol | 2.7.1.15 | k141_202_28 | -
Deoxyribose-phosphate aldolase | 2-Deoxy-D-ribose 5-phosphate => Acetaldehyde + Glyceraldehyde 3-phosphate | cytosol | 4.1.2.4 | k141_105_37 | -
Aldehyde dehydrogenase (acetaldehyde, NAD) | Acetaldehyde + H2O + NAD+ => Acetate + 2 H+ + NADH | cytosol | 1.2.1.3, 1.2.1.5 | k141_183_59 or k141_73_50 | -
Aldehyde dehydrogenase (acetaldehyde, NADP) | Acetaldehyde + H2O + NADP+ => Acetate + 2 H+ + NADPH | cytosol | 1.2.1.-, 1.2.1.4, 1.2.1.5 | k141_121_92 or k141_17_29 or k141_183_59 or k141_206_248 | -
D(-)-tartrate dehydratase | D-tartrate => H2O + Oxaloacetate | cytosol | 4.2.1.81 | k141_178_54 | -
D-xylonate dehydratase | D-Xylonate <=> 2-dehydro-3-deoxy-D-arabinonate + H2O | cytosol | - | k141_121_23 | -
D-fructose 1-phosphate phosphatase | D-Fructose 1-phosphate + H2O => D-Fructose + Phosphate | cytosol | - | k141_123_52 or k141_187_121 | -
L-fucose isomerase | L-Fucose <=> L-fuculose | cytosol | 5.3.1.3 | k141_208_136 | -
L-fuculokinase | ATP + L-fuculose => ADP + L-Fuculose 1-phosphate + H+ | cytosol | 2.7.1.51 | - | -
Fructose-1-phosphate kinase | ATP + D-Fructose 1-phosphate => ADP + D-Fructose 1,6-bisphosphate + H+ | cytosol | 2.7.1.56 | k141_202_28 | -
Galactarate dehydratase | D-Galactarate => 5-Dehydro-4-deoxy-D-glucarate + H2O | cytosol | 4.2.1.42 | k141_217_154 | -
5-dehydro-4-deoxyglucarate aldolase | 5-Dehydro-4-deoxy-D-glucarate => 2-Hydroxy-3-oxopropanoate + Pyruvate | cytosol | 4.1.2.20 | - | -
Hydroxypyruvate isomerase | Hydroxypyruvate <=> 2-Hydroxy-3-oxopropanoate | cytosol | 5.3.1.22 | - | -
Aldose-1-epimerase | Beta D-Galactose => D-Galactose | periplasm | 5.1.3.3 | k141_213_108 | -
A-galactosidase (melibiose) | H2O + Melibiose => D-Galactose + D-Glucose | cytosol | 3.2.1.22 | k141_208_151 or k141_249_49 | -
Galactokinase | ATP + D-Galactose <=> ADP + Alpha-D-Galactose 1-phosphate + H+ | cytosol | 2.7.1.6 | k141_141_102 | -
UDPglucose--hexose-1-phosphate uridylyltransferase | Alpha-D-Galactose 1-phosphate + UDPglucose <=> D-Glucose 1-phosphate + UDPgalactose | cytosol | 2.7.7.12 | - | -
Maltodextrin phosphorylase (maltopentaose) | Maltopentaose + Phosphate <=> D-Glucose 1-phosphate + Maltotetraose | cytosol | 2.4.1.1 | k141_127_6 | -
Maltodextrin phosphorylase (maltohexaose) | Maltohexaose + Phosphate <=> D-Glucose 1-phosphate + Maltopentaose | cytosol | 2.4.1.1 | k141_127_6 | -
Maltodextrin phosphorylase (maltoheptaose) | Maltoheptaose + Phosphate <=> D-Glucose 1-phosphate + Maltohexaose | cytosol | 2.4.1.1 | k141_127_6 | -
Phosphoglucomutase | D-Glucose 1-phosphate <=> D-Glucose 6-phosphate | cytosol | 5.4.2.2, 5.4.2.5, 5.4.2.8 | k141_187_121 or k141_208_138 or k141_218_66 or k141_28_54 or k141_74_62 or k141_88_59 | -
Alpha,alpha-trehalose-phosphate synthase (UDP-forming) | D-Glucose 6-phosphate + UDPglucose => H+ + Alpha,alpha'-Trehalose 6-phosphate + UDP | cytosol | 2.4.1.15 | k141_123_41 | -
Trehalose-6-phosphate hydrolase | H2O + Alpha,alpha'-Trehalose 6-phosphate => D-Glucose 6-phosphate + D-Glucose | cytosol | 3.2.1.122, 3.2.1.93 | k141_208_144 or k141_208_151 | -
Trehalose-phosphatase | H2O + Alpha,alpha'-Trehalose 6-phosphate => Phosphate + Trehalose | cytosol | 3.1.3.12 | k141_123_41 or k141_6_7 | -
Maltose trehalose isomerase | Trehalose <=> Maltose | cytosol | 5.4.99.16 | k141_208_144 | -
Amylomaltase (maltotriose) | Maltose + Maltotriose => D-Glucose + Maltotetraose | cytosol | 2.4.1.25 | k141_208_158 | -
Amylomaltase (maltotetraose) | Maltose + Maltotetraose => D-Glucose + Maltopentaose | cytosol | 2.4.1.25 | k141_208_158 | -
Amylomaltase (maltopentaose) | Maltose + Maltopentaose => D-Glucose + Maltohexaose | cytosol | 2.4.1.25 | k141_208_158 | -
Amylomaltase (maltohexaose) | Maltose + Maltohexaose => D-Glucose + Maltoheptaose | cytosol | 2.4.1.25 | k141_208_158 | -
Maltodextrin glucosidase (maltoheptaose) | H2O + Maltoheptaose => D-Glucose + Maltohexaose | cytosol | 3.2.1.20 | k141_208_144 or k141_208_151 | -
Maltodextrin glucosidase (maltohexaose) | H2O + Maltohexaose => D-Glucose + Maltopentaose | cytosol | 3.2.1.20 | k141_208_144 or k141_208_151 | -
Maltodextrin glucosidase (maltopentaose) | H2O + Maltopentaose => D-Glucose + Maltotetraose | cytosol | 3.2.1.20, 3.2.1.74 | k141_208_144 or k141_208_151 | -
Maltodextrin glucosidase (maltotetraose) | H2O + Maltotetraose => D-Glucose + Maltotriose | cytosol | - | k141_208_144 or k141_208_151 | -
Maltodextrin glucosidase (maltotriose) | H2O + Maltotriose => D-Glucose + Maltose | cytosol | 3.2.1.20 | k141_17_40 or k141_208_144 or k141_208_151 | -
Maltooligosyltrehalose synthase (maltotetraose) | Maltotetraose => Maltosyltrehalose | cytosol | - | k141_208_144 | -
Maltooligosyltrehalose trehalohydrolase (maltosyltrehalose) | H2O + Maltosyltrehalose => Maltose + Trehalose | cytosol | - | k141_217_89 | -
Maltooligosyltrehalose synthase (maltopentaose) | Maltopentaose => Maltotriosyltrehalose | cytosol | - | k141_208_144 | -
Maltooligosyltrehalose trehalohydrolase (maltotriosyltrehalose) | H2O + Maltotriosyltrehalose => Maltotriose + Trehalose | cytosol | - | k141_217_89 | -
Maltooligosyltrehalose synthase (maltohexaose) | Maltohexaose => Maltotetraosyltrehalose | cytosol | - | k141_208_144 | -
Maltooligosyltrehalose trehalohydrolase (maltotetraosyltrehalose) | H2O + Maltotetraosyltrehalose => Maltotetraose + Trehalose | cytosol | - | k141_217_89 | -
Maltooligosyltrehalose synthase (maltoheptaose) | Maltoheptaose => Maltopentaosyltrehalose | cytosol | - | k141_208_144 | -
Maltooligosyltrehalose trehalohydrolase (maltopentaosyltrehalose) | H2O + Maltopentaosyltrehalose => Maltopentaose + Trehalose | cytosol | - | k141_217_89 | -
UDPglucose 4-epimerase | UDPglucose <=> UDPgalactose | cytosol | 5.1.3.2 | k141_117_9 or k141_188_20 or k141_216_4 or k141_250_42 or k141_71_17 | -
Galactitol-1-phosphate dehydrogenase | Galactitol 1-phosphate + NAD+ <=> H+ + NADH + D-Tagatose 6-phosphate | cytosol | 1.1.1.251 | k141_17_51 | -
Phosphofructokinase | ATP + D-Tagatose 6-phosphate => ADP + H+ + D-Tagatose 1,6-biphosphate | cytosol | 2.7.1.11, 2.7.1.144, 2.7.1.56 | k141_169_66 or k141_187_120 or k141_187_83 | -
Phosphogluconate phosphatase | 6-Phospho-D-gluconate + H2O => D-Gluconate + Phosphate | cytosol | - | k141_187_121 | -
Glucuronate isomerase (D-galacturonate) | D-Galacturonate <=> D-Tagaturonate | cytosol | 5.3.1.12 | k141_217_174 | -
Tagaturonate reductase | D-Altronate + NAD+ <=> H+ + NADH + D-Tagaturonate | cytosol | 1.1.1.58 | k141_217_175 | -
3-hydroxyadipyl-CoA dehydrogenase (NAD+) | (3S)-3-Hydroxyadipyl-CoA + NAD+ <=> H+ + NADH + 3-Oxoadipyl-CoA | cytosol | 1.1.1.157, 1.1.1.35 | - | -
Hydroxypyruvate reductase (NADH) | H+ + Hydroxypyruvate + NADH => (R)-Glycerate + NAD+ | cytosol | 1.1.1.26, 1.1.1.29, 1.1.1.81 | k141_121_79 or k141_123_58 or k141_250_15 or k141_3_59 | -
Hydroxypyruvate reductase (NADPH) | H+ + Hydroxypyruvate + NADPH => (R)-Glycerate + NADP+ | cytosol | 1.1.1.79, 1.1.1.81 | k141_250_15 | -
B-galactosidase | H2O + Lactose => D-Galactose + D-Glucose | cytosol | 3.2.1.108, 3.2.1.23 | k141_17_8 or k141_208_128 or k141_211_96 or k141_249_52 | -
B-galactosidase | H2O + Lactose => D-Galactose + D-Glucose | periplasm | 3.2.1.108, 3.2.1.23 | k141_249_52 or k141_62_12 | -
Lyxose isomerase | L-Lyxose => L-Xylulose | cytosol | 5.3.1.- | k141_245_25 | -
L-xylulokinase | ATP + L-Xylulose => ADP + H+ + L-Xylulose 5-phosphate | cytosol | 2.7.1.53 | - | -
L-xylulose 5-phosphate 3-epimerase | L-Xylulose 5-phosphate => L-Ribulose 5-phosphate | cytosol | 5.-.-.-, 5.1.3.22 | - | -
Malate decarboxylating oxidoreductase (decarboxylating) | D-Malate + NAD+ => CO2 + NADH + Pyruvate | cytosol | 1.1.1.83 | k141_61_7 | -
Mannonate oxidoreductase | D-Mannonate + NAD+ <=> D-Fructuronate + H+ + NADH | cytosol | 1.1.1.57 | - | -
Glucuronate isomerase (D-glucuronate) | D-Glucuronate <=> D-Fructuronate | cytosol | 5.3.1.12 | k141_217_174 | -
1-O-Methyl-Beta-D-glucuronidase | H2O + 1-O-methyl-Beta-D-glucuronate => D-Glucuronate + Methanol | cytosol | - | k141_206_140 | -
Alcohol dehydrogenase (methanol) | Methanol + NAD+ <=> Formaldehyde + H+ + NADH | cytosol | 1.1.1.244 | k141_249_67 | -
D-mannonate hydrolyase | D-Mannonate => 2-Dehydro-3-deoxy-D-gluconate + H2O | cytosol | 4.2.1.8 | k141_208_13 or k141_217_90 | -
2-Oxobutanoate formate lyase | 2-Oxobutanoate + CoA => Formate + Propanoyl-CoA | cytosol | 2.3.1.54 | k141_206_115 or k141_88_32 or (k141_206_114 and k141_206_115) or (k141_88_31 and k141_88_32) | -
Phosphoglycolate phosphatase | 2-Phosphoglycolate + H2O => Glycolate + Phosphate | cytosol | 3.1.3.18 | k141_183_31 or k141_187_121 or k141_206_45 or k141_88_59 | -
Phosphomannomutase | D-Mannose 1-phosphate <=> D-Mannose 6-phosphate | cytosol | 5.4.2.8 | k141_28_54 or k141_74_62 | -
Mannose 6-phosphate phosphatase | H2O + D-Mannose 6-phosphate => D-Mannose + Phosphate | cytosol | - | k141_123_52 | -
Phosphopentomutase | Alpha-D-Ribose 1-phosphate <=> Alpha-D-Ribose 5-phosphate | cytosol | 5.4.2.2, 5.4.2.7 | k141_28_54 or k141_74_62 | -
Ribose 5-phosphate phosphatase | H2O + Alpha-D-Ribose 5-phosphate => Phosphate + D-Ribose | cytosol | - | k141_123_52 or k141_187_121 | -
Ribokinase | ATP + D-Ribose => ADP + H+ + Alpha-D-Ribose 5-phosphate | cytosol | 2.7.1.15 | k141_176_3 or k141_202_28 | -
L-rhamnose isomerase | L-Rhamnose <=> L-Rhamnulose | cytosol | 5.3.1.14 | k141_245_25 | -
Rhamnulokinase | ATP + L-Rhamnulose => ADP + H+ + L-Rhamnulose 1-phosphate | cytosol | 2.7.1.5 | k141_245_24 | -
Sucrose hydrolyzing enzyme | H2O + Sucrose => D-Fructose + D-Glucose | cytosol | 2.4.1.10, 2.4.1.4, 2.4.1.9, 3.2.1.10, 3.2.1.20, 3.2.1.26, 3.2.1.48 | k141_208_144 | -
Acyl-CoA dehydrogenase (pentanoyl-CoA) | FAD + Pentanoyl-CoA <=> FADH2 + Pent-2-enoyl-CoA | cytosol | - | k141_211_20 | -
Xylose isomerase | D-Xylose <=> D-Xylulose | cytosol | 5.3.1.5 | k141_117_42 | -
Xylulokinase | ATP + D-Xylulose => ADP + H+ + D-Xylulose 5-phosphate | cytosol | 2.7.1.17 | k141_117_41 or k141_141_108 | -
Gamma-glutamyl-gamma aminobutyric acid dehydrogenase | Gamma-glutamyl-gamma-butyraldehyde + H2O + NADP+ <=> Gamma-glutamyl-gamma aminobutyric acid + 2 H+ + NADPH | cytosol | 1.2.1.- | - | -
Gamma-glutamyl-gamma-aminobutyric acid hydrolase | Gamma-glutamyl-gamma aminobutyric acid + H2O => 4-Aminobutanoate + L-Glutamate | cytosol | 3.5.1.94 | k141_208_85 | -
Gamma glutamyl putrescine synthase | ATP + L-Glutamate + Putrescine => ADP + Gamma-glutamyl-putrescine + H+ + Phosphate | cytosol | 6.3.1.11 | - | -
Gamma glutamyl putrescine oxidase | Gamma-glutamyl-putrescine + H2O + O2 => Gamma-glutamyl-gamma-butyraldehyde + Hydrogen peroxide + Ammonium | cytosol | - | - | -

Genes: k141_17_29, k141_250_15, k141_169_138, k141_208_144, k141_245_2, k141_176_24, k141_218_73, k141_162_2, k141_74_51, k141_249_67, k141_134_14, k141_17_51, k141_208_2, k141_183_59, k141_73_50, k141_121_92, k141_206_248, k141_187_121, k141_71_29, k141_217_154, k141_208_158, k141_208_136, k141_141_107, k141_117_10, k141_117_39, k141_123_28, k141_169_14, k141_217_156, k141_145_33, k141_245_6, k141_202_28, k141_105_37, k141_178_54, k141_121_23, k141_123_52, k141_141_106, k141_218_64, k141_218_76, k141_141_102, k141_213_108, k141_208_151, k141_249_49, k141_208_85, k141_182_76, k141_217_174, k141_218_72, k141_121_79, k141_123_58, k141_3_59, k141_17_8, k141_208_128, k141_211_96, k141_249_52, k141_62_12, k141_245_25, k141_61_7, k141_117_46, k141_187_3, k141_210_39, k141_216_3, k141_73_4, k141_187_110, k141_206_140, k141_187_108, k141_17_40, k141_127_6, k141_121_87, k141_121_86, k141_211_87, k141_211_88, k141_208_13, k141_217_90, k141_217_89, k141_206_115, k141_88_32, k141_206_114, k141_88_31, k141_105_85, k141_104_13, k141_202_25, k141_169_66, k141_187_120, k141_187_83, k141_183_31, k141_206_45, k141_88_59, k141_208_138, k141_218_66, k141_28_54, k141_74_62, k141_6_7, k141_3_72, k141_6_8, k141_176_3, k141_117_41, k141_141_108, k141_74_58, k141_245_24, k141_245_27, k141_217_175, k141_202_21, k141_123_41, k141_117_9, k141_188_20, k141_216_4, k141_250_42, k141_71_17, k141_211_20, k141_117_42

Subsystem: Alternate Carbon Metabolism